Carbon fixation in photosynthetic organisms - Corynebacterium diphtheriae BH8
KEGG pathway cdb00710
Organism: Corynebacterium diphtheriae BH8 (Prokaryotes > Bacteria > Actinomycetota > Corynebacterium)
Genes are placed on KEGG's reference pathway by orthology. The organism may not use every step.
Class: Metabolism > Energy metabolism

CAM (Crassulacean acid metabolism), dark (module M00168, complete in this genome)
1. Phosphoenolpyruvate + CO2 => Oxaloacetate. Orthophosphate + Oxaloacetate <=> H2O + Phosphoenolpyruvate + CO2 (R00345, EC 4.1.1.31). Catalysed by phosphoenolpyruvate carboxylase: ppc (CDBH8_1105).
2. Oxaloacetate => (S)-Malate. (S)-Malate + NAD+ <=> Oxaloacetate + NADH + H+ (R00342, EC 1.1.1.37). Catalysed by malate dehydrogenase: mdh (CDBH8_1759).

Reductive pentose phosphate cycle (Calvin cycle) (module M00165, partly present)
1. CO2 + D-Ribulose 1,5-bisphosphate => 3-Phospho-D-glycerate. Reaction R00024. No gene is listed for this step.
2. 3-Phospho-D-glycerate => 3-Phospho-D-glyceroyl phosphate. ATP + 3-Phospho-D-glycerate <=> ADP + 3-Phospho-D-glyceroyl phosphate (R01512, EC 2.7.2.3). Catalysed by phosphoglycerate kinase: pgk (CDBH8_1286).
3. 3-Phospho-D-glyceroyl phosphate => D-Glyceraldehyde 3-phosphate. D-Glyceraldehyde 3-phosphate + Orthophosphate + NAD+ <=> 3-Phospho-D-glyceroyl phosphate + NADH + H+ (R01061, EC 1.2.1.12). Catalysed by glyceraldehyde 3-phosphate dehydrogenase (phosphorylating): gapB (CDBH8_0846), gapA (CDBH8_1287).
4. D-Glyceraldehyde 3-phosphate <=> Glycerone phosphate (R01015, EC 5.3.1.1). Catalysed by triosephosphate isomerase (TIM): tpi (CDBH8_1285).
5. D-Glyceraldehyde 3-phosphate + Glycerone phosphate => D-Fructose 1,6-bisphosphate. D-Fructose 1,6-bisphosphate <=> Glycerone phosphate + D-Glyceraldehyde 3-phosphate (R01068, EC 4.1.2.13). Catalysed by fructose-bisphosphate aldolase, class II: fda (CDBH8_2054).
6. D-Fructose 1,6-bisphosphate => D-Fructose 6-phosphate. D-Fructose 1,6-bisphosphate + H2O <=> D-Fructose 6-phosphate + Orthophosphate (R00762, EC 3.1.3.11). Catalysed by fructose-1,6-bisphosphatase II: fbp (CDBH8_0889).
7. D-Fructose 6-phosphate + D-Glyceraldehyde 3-phosphate <=> D-Erythrose 4-phosphate + D-Xylulose 5-phosphate (R01067, EC 2.2.1.1). Catalysed by transketolase: tkt (CDBH8_1279).
8. D-Erythrose 4-phosphate + Glycerone phosphate => Sedoheptulose 1,7-bisphosphate. Sedoheptulose 1,7-bisphosphate <=> Glycerone phosphate + D-Erythrose 4-phosphate (R01829, EC 4.1.2.13). Catalysed by fructose-bisphosphate aldolase, class II: fda.
9. From the product of step 7: D-Erythrose 4-phosphate + D-Fructose 6-phosphate => Sedoheptulose 7-phosphate + D-Glyceraldehyde 3-phosphate. Sedoheptulose 7-phosphate + D-Glyceraldehyde 3-phosphate <=> D-Erythrose 4-phosphate + D-Fructose 6-phosphate (R08575, EC 2.2.1.2). Catalysed by transaldolase: tal (CDBH8_1280).
10. From the product of step 8: Sedoheptulose 1,7-bisphosphate => Sedoheptulose 7-phosphate. Reaction R01845. No gene is listed for this step.
11. Sedoheptulose 7-phosphate + D-Glyceraldehyde 3-phosphate <=> D-Ribose 5-phosphate + D-Xylulose 5-phosphate (R01641, EC 2.2.1.1). Catalysed by transketolase: tkt.
12. D-Ribose 5-phosphate <=> D-Ribulose 5-phosphate (R01056, EC 5.3.1.6). Catalysed by ribose 5-phosphate isomerase B: rpi (CDBH8_1768).
13. From the product of step 11: D-Xylulose 5-phosphate => D-Ribulose 5-phosphate. D-Ribulose 5-phosphate <=> D-Xylulose 5-phosphate (R01529, EC 5.1.3.1). Catalysed by ribulose-phosphate 3-epimerase: rpe (CDBH8_1297).
14. D-Ribulose 5-phosphate => D-Ribulose 1,5-bisphosphate. Reaction R01523. No gene is listed for this step.

Modules complete in this genome
CAM (Crassulacean acid metabolism), dark (M00168)
